# Metabolic pathways - Klebsiella michiganensis HKOPL1 (part 3 of 11)
KEGG pathway koy01100
Organism: Klebsiella michiganensis HKOPL1 (Prokaryotes > Bacteria > Enterobacteria > Klebsiella)
The steps and any description are KEGG's general ones. This genome's genes are matched to them by orthology.

## Pimeloyl-ACP biosynthesis, BioC-BioH pathway, malonyl-ACP => pimeloyl-ACP (module M00572, complete in this genome)
(5) Enoylglutaryl-[acp] methyl ester <=> Glutaryl-[acp] methyl ester. Enoylglutaryl-[acp] methyl ester + NADPH + H+ <=> Glutaryl-[acp] methyl ester + NADP+ (R10118, EC 1.3.1.10). Catalysed by enoyl-[acyl-carrier protein] reductase I: J415_19145.
(6) Glutaryl-[acp] methyl ester <=> 3-Ketopimeloyl-[acp] methyl ester. Glutaryl-[acp] methyl ester + Malonyl-[acyl-carrier protein] <=> 3-Ketopimeloyl-[acp] methyl ester + CO2 + Acyl-carrier protein (R10119, EC 2.3.1.179, 2.3.1.41). Catalysed by 3-oxoacyl-[acyl-carrier-protein] synthase I: J415_04735, J415_11020; 3-oxoacyl-[acyl-carrier-protein] synthase II: J415_04720, J415_08800, J415_20235.
(7) 3-Ketopimeloyl-[acp] methyl ester <=> 3-Hydroxypimeloyl-[acp] methyl ester. 3-Ketopimeloyl-[acp] methyl ester + NADPH + H+ <=> 3-Hydroxypimeloyl-[acp] methyl ester + NADP+ (R10120, EC 1.1.1.100). Catalysed by 3-oxoacyl-[acyl-carrier protein] reductase: fabG, J415_08815, J415_16615, J415_21145.
(8) 3-Hydroxypimeloyl-[acp] methyl ester <=> Enoylpimeloyl-[acp] methyl ester. 3-Hydroxypimeloyl-[acp] methyl ester <=> Enoylpimeloyl-[acp] methyl ester + H2O (R10121, EC 4.2.1.59). Catalysed by 3-hydroxyacyl-[acyl-carrier-protein] dehydratase: fabZ.
(9) Enoylpimeloyl-[acp] methyl ester <=> Pimeloyl-[acyl-carrier protein] methyl ester. Enoylpimeloyl-[acp] methyl ester + NADPH + H+ <=> Pimeloyl-[acyl-carrier protein] methyl ester + NADP+ (R10122, EC 1.3.1.10). Catalysed by enoyl-[acyl-carrier protein] reductase I: J415_19145.
(10) Pimeloyl-[acyl-carrier protein] methyl ester <=> Pimeloyl-[acyl-carrier protein]. Pimeloyl-[acyl-carrier protein] methyl ester + H2O <=> Pimeloyl-[acyl-carrier protein] + Methanol (R09725, EC 3.1.1.85). Catalysed by pimeloyl-[acyl-carrier protein] methyl ester esterase: J415_04525.

## Riboflavin biosynthesis, plants and bacteria, GTP => riboflavin/FMN/FAD (module M00125, complete in this genome)
(1) GTP <=> 2,5-Diamino-6-(5-phospho-D-ribosylamino)pyrimidin-4(3H)-one. GTP + 4 H2O <=> Formate + 2,5-Diamino-6-(5-phospho-D-ribosylamino)pyrimidin-4(3H)-one + 2 Orthophosphate (R00425, EC 3.5.4.25). Catalysed by GTP cyclohydrolase II: ribA (J415_19200).
(2) 2,5-Diamino-6-(5-phospho-D-ribosylamino)pyrimidin-4(3H)-one <=> 5-Amino-6-(5'-phosphoribosylamino)uracil. 2,5-Diamino-6-(5-phospho-D-ribosylamino)pyrimidin-4(3H)-one + H2O <=> 5-Amino-6-(5'-phosphoribosylamino)uracil + Ammonia (R03459, EC 3.5.4.26). Catalysed by diaminohydroxyphosphoribosylaminopyrimidine deaminase / 5-amino-6-(5-phosphoribosylamino)uracil reductase: ribD (J415_25010).
(3) 5-Amino-6-(5'-phosphoribosylamino)uracil <=> 5-Amino-6-(5'-phospho-D-ribitylamino)uracil. 5-Amino-6-(5'-phospho-D-ribitylamino)uracil + NADP+ <=> 5-Amino-6-(5'-phosphoribosylamino)uracil + NADPH + H+ (R03458, EC 1.1.1.193). Catalysed by diaminohydroxyphosphoribosylaminopyrimidine deaminase / 5-amino-6-(5-phosphoribosylamino)uracil reductase: ribD.
(4) 5-Amino-6-(5'-phospho-D-ribitylamino)uracil <=> 5-Amino-6-(1-D-ribitylamino)uracil. 5-Amino-6-(5'-phospho-D-ribitylamino)uracil + H2O <=> 5-Amino-6-(1-D-ribitylamino)uracil + Orthophosphate (R07280, EC 3.1.3.104). Catalysed by FMN hydrolase / 5-amino-6-(5-phospho-D-ribitylamino)uracil phosphatase: J415_21995; FMN hydrolase / 5-amino-6-(5-phospho-D-ribitylamino)uracil phosphatase: J415_02065.
(5) New starting compound: D-Ribulose 5-phosphate <=> L-3,4-Dihydroxybutan-2-one 4-phosphate. D-Ribulose 5-phosphate <=> L-3,4-Dihydroxybutan-2-one 4-phosphate + Formate (R07281, EC 4.1.99.12). Catalysed by 3,4-dihydroxy 2-butanone 4-phosphate synthase: ribB (J415_06740).
(6) 5-Amino-6-(1-D-ribitylamino)uracil + L-3,4-Dihydroxybutan-2-one 4-phosphate <=> 6,7-Dimethyl-8-(D-ribityl)lumazine. 5-Amino-6-(1-D-ribitylamino)uracil + L-3,4-Dihydroxybutan-2-one 4-phosphate <=> 6,7-Dimethyl-8-(D-ribityl)lumazine + 2 H2O + Orthophosphate (R04457, EC 2.5.1.78). Catalysed by 6,7-dimethyl-8-ribityllumazine synthase: J415_25005.
(7) 6,7-Dimethyl-8-(D-ribityl)lumazine <=> Riboflavin. 2 6,7-Dimethyl-8-(D-ribityl)lumazine <=> Riboflavin + 5-Amino-6-(1-D-ribitylamino)uracil (R00066, EC 2.5.1.9). Catalysed by riboflavin synthase: J415_15420.
(8) Riboflavin <=> FMN. ATP + Riboflavin <=> ADP + FMN (R00549, EC 2.7.1.26). Catalysed by riboflavin kinase / FMN adenylyltransferase: J415_27195.
(9) FMN <=> FAD. ATP + FMN <=> Diphosphate + FAD (R00161, EC 2.7.7.2). Catalysed by riboflavin kinase / FMN adenylyltransferase: J415_27195.

## Menaquinone biosynthesis, chorismate (+ polyprenyl-PP) => menaquinol (module M00116, complete in this genome)
(1) Chorismate <=> Isochorismate (R01717, EC 5.4.4.2). Catalysed by isochorismate synthase: J415_23590; menaquinone-specific isochorismate synthase: J415_11340.
(2) Isochorismate <=> 2-Succinyl-5-enolpyruvyl-6-hydroxy-3-cyclohexene-1-carboxylate. Isochorismate + 2-Oxoglutarate <=> 2-Succinyl-5-enolpyruvyl-6-hydroxy-3-cyclohexene-1-carboxylate + CO2 (R08165, EC 2.2.1.9). Catalysed by 2-succinyl-5-enolpyruvyl-6-hydroxy-3-cyclohexene-1-carboxylate synthase: J415_11345.
(3) 2-Succinyl-5-enolpyruvyl-6-hydroxy-3-cyclohexene-1-carboxylate <=> (1R,6R)-6-Hydroxy-2-succinylcyclohexa-2,4-diene-1-carboxylate. 2-Succinyl-5-enolpyruvyl-6-hydroxy-3-cyclohexene-1-carboxylate <=> (1R,6R)-6-Hydroxy-2-succinylcyclohexa-2,4-diene-1-carboxylate + Pyruvate (R08166, EC 4.2.99.20). Catalysed by 2-succinyl-6-hydroxy-2,4-cyclohexadiene-1-carboxylate synthase: J415_11350.
(4) (1R,6R)-6-Hydroxy-2-succinylcyclohexa-2,4-diene-1-carboxylate <=> 2-Succinylbenzoate. 2-Succinylbenzoate + H2O <=> (1R,6R)-6-Hydroxy-2-succinylcyclohexa-2,4-diene-1-carboxylate (R04031, EC 4.2.1.113). Catalysed by o-succinylbenzoate synthase: J415_11370.
(5) 2-Succinylbenzoate <=> 2-Succinylbenzoyl-CoA. ATP + 2-Succinylbenzoate + CoA <=> AMP + Diphosphate + 2-Succinylbenzoyl-CoA (R04030, EC 6.2.1.26). Catalysed by o-succinylbenzoate---CoA ligase: J415_11375.
(6) 2-Succinylbenzoyl-CoA <=> 1,4-Dihydroxy-2-naphthoyl-CoA. 2-Succinylbenzoyl-CoA <=> 1,4-Dihydroxy-2-naphthoyl-CoA + H2O (R07263, EC 4.1.3.36). Catalysed by naphthoate synthase: J415_11355.
(7) 1,4-Dihydroxy-2-naphthoyl-CoA <=> 1,4-Dihydroxy-2-naphthoate. 1,4-Dihydroxy-2-naphthoyl-CoA + H2O <=> 1,4-Dihydroxy-2-naphthoate + CoA (R07262, EC 3.1.2.28). Catalysed by 1,4-dihydroxy-2-naphthoyl-CoA hydrolase: J415_14810.
(8) 1,4-Dihydroxy-2-naphthoate + all-trans-Polyprenyl diphosphate <=> Demethylmenaquinol. all-trans-Polyprenyl diphosphate + 1,4-Dihydroxy-2-naphthoate <=> Demethylmenaquinol + Diphosphate + CO2 (R10757, EC 2.5.1.74). Catalysed by 1,4-dihydroxy-2-naphthoate polyprenyltransferase: J415_02475.
(9) Demethylmenaquinol <=> Menaquinol. Demethylmenaquinol + S-Adenosyl-L-methionine <=> Menaquinol + S-Adenosyl-L-homocysteine (R09736, EC 2.1.1.163). Catalysed by demethylmenaquinone methyltransferase / 2-methoxy-6-polyprenyl-1,4-benzoquinol methylase: ubiE (J415_01970).

## Methionine biosynthesis, aspartate => homoserine => methionine (module M00017, complete in this genome)
(1) L-Aspartate <=> 4-Phospho-L-aspartate. Reaction R00480 (J415_01585, thrA, metL), as in step 1 of module M00016.
(2) 4-Phospho-L-aspartate <=> L-Aspartate 4-semialdehyde. Reaction R02291 (J415_05020, J415_18365), as in step 2 of module M00016.
(3) L-Aspartate 4-semialdehyde <=> L-Homoserine. L-Homoserine + NAD+ <=> L-Aspartate 4-semialdehyde + NADH + H+ (R01773, EC 1.1.1.3). Catalysed by bifunctional aspartokinase / homoserine dehydrogenase 1: thrA; bifunctional aspartokinase / homoserine dehydrogenase 2: metL. Alternatively: L-Homoserine + NADP+ <=> L-Aspartate 4-semialdehyde + NADPH + H+ (R01775, EC 1.1.1.3). Catalysed by bifunctional aspartokinase / homoserine dehydrogenase 1: thrA; bifunctional aspartokinase / homoserine dehydrogenase 2: metL.
(4) L-Homoserine <=> O-Succinyl-L-homoserine. Succinyl-CoA + L-Homoserine <=> CoA + O-Succinyl-L-homoserine (R01777, EC 2.3.1.46). Catalysed by homoserine O-succinyltransferase/O-acetyltransferase: J415_01710.
(5) O-Succinyl-L-homoserine <=> L-Cystathionine. O-Succinyl-L-homoserine + L-Cysteine <=> L-Cystathionine + Succinate (R03260, EC 2.5.1.48). Catalysed by cystathionine gamma-synthase: J415_02435.
(6) From the product of step 3: L-Homoserine <=> O-Phospho-L-homoserine. Reaction R01771. No gene is listed for this step.
(7) O-Phospho-L-homoserine <=> L-Cystathionine. Reaction R13363. No gene is listed for this step.
(8) L-Cystathionine <=> L-Homocysteine. L-Cystathionine + H2O <=> L-Homocysteine + Ammonia + Pyruvate (R01286, EC 4.4.1.13). Catalysed by cysteine-S-conjugate beta-lyase: J415_06890; cysteine-S-conjugate beta-lyase: J415_13185, J415_15665.
(9) L-Homocysteine <=> L-Methionine. 5-Methyltetrahydrofolate + L-Homocysteine <=> Tetrahydrofolate + L-Methionine (R00946, EC 2.1.1.13). Catalysed by 5-methyltetrahydrofolate--homocysteine methyltransferase: metH (J415_01680). Alternatively: 5-Methyltetrahydropteroyltri-L-glutamate + L-Homocysteine <=> Tetrahydropteroyltri-L-glutamate + L-Methionine (R04405, EC 2.1.1.14). Catalysed by 5-methyltetrahydropteroyltriglutamate--homocysteine methyltransferase: J415_01995, J415_16220.

## Thiamine biosynthesis, prokaryotes, AIR (+ DXP/tyrosine) => TMP/TPP (module M00127, complete in this genome)
(1) Sulfur-carrier protein <=> Adenylyl-[sulfur-carrier protein]. Sulfur-carrier protein + ATP <=> Adenylyl-[sulfur-carrier protein] + Diphosphate (R07459, EC 2.7.7.73). Catalysed by sulfur carrier protein ThiS adenylyltransferase: J415_01790.
(2) Adenylyl-[sulfur-carrier protein] <=> Thiocarboxy-[sulfur-carrier protein]. [Enzyme]-S-sulfanylcysteine + Adenylyl-[sulfur-carrier protein] + Reduced acceptor <=> AMP + Thiocarboxy-[sulfur-carrier protein] + [Enzyme]-cysteine + Acceptor (R07461, EC 2.8.1.4). Catalysed by tRNA uracil 4-sulfurtransferase: J415_24960.
(3) New starting compound: L-Tyrosine <=> Iminoglycine. L-Tyrosine + S-Adenosyl-L-methionine + Reduced acceptor <=> Iminoglycine + 4-Cresol + 5'-Deoxyadenosine + L-Methionine + Acceptor (R10246, EC 4.1.99.19). Catalysed by 2-iminoacetate synthase: thiH (J415_01805).
(4) 1-Deoxy-D-xylulose 5-phosphate + Iminoglycine + Thiocarboxy-[sulfur-carrier protein] <=> 2-[(2R,5Z)-2-Carboxy-4-methylthiazol-5(2H)-ylidene]ethyl phosphate. 1-Deoxy-D-xylulose 5-phosphate + Iminoglycine + Thiocarboxy-[sulfur-carrier protein] <=> 2-[(2R,5Z)-2-Carboxy-4-methylthiazol-5(2H)-ylidene]ethyl phosphate + Sulfur-carrier protein + 2 H2O (R10247, EC 2.8.1.10). Catalysed by thiazole synthase: thiG (J415_01800).
(5) 2-[(2R,5Z)-2-Carboxy-4-methylthiazol-5(2H)-ylidene]ethyl phosphate <=> 2-(2-Carboxy-4-methylthiazol-5-yl)ethyl phosphate. Reaction R09977. No gene is listed for this step.
(6) New starting compound: Aminoimidazole ribotide <=> 4-Amino-2-methyl-5-(phosphooxymethyl)pyrimidine. Aminoimidazole ribotide + S-Adenosyl-L-methionine <=> 4-Amino-2-methyl-5-(phosphooxymethyl)pyrimidine + 5'-Deoxyadenosine + L-Methionine + Formate + CO (R03472, EC 4.1.99.17). Catalysed by phosphomethylpyrimidine synthase: J415_01780.
(7) 4-Amino-2-methyl-5-(phosphooxymethyl)pyrimidine <=> 4-Amino-5-hydroxymethyl-2-methylpyrimidine diphosphate. ATP + 4-Amino-2-methyl-5-(phosphooxymethyl)pyrimidine <=> ADP + 4-Amino-5-hydroxymethyl-2-methylpyrimidine diphosphate (R04509, EC 2.7.4.7). Catalysed by hydroxymethylpyrimidine/phosphomethylpyrimidine kinase: J415_12070.
(8) 4-Amino-5-hydroxymethyl-2-methylpyrimidine diphosphate + 2-(2-Carboxy-4-methylthiazol-5-yl)ethyl phosphate <=> Thiamin monophosphate. 4-Amino-5-hydroxymethyl-2-methylpyrimidine diphosphate + 2-(2-Carboxy-4-methylthiazol-5-yl)ethyl phosphate <=> Thiamin monophosphate + Diphosphate + CO2 (R10712, EC 2.5.1.3). Catalysed by thiamine-phosphate pyrophosphorylase: J415_01785.
(9) Thiamin monophosphate <=> Thiamin diphosphate. ATP + Thiamin monophosphate <=> ADP + Thiamin diphosphate (R00617, EC 2.7.4.16). Catalysed by thiamine-monophosphate kinase: J415_24995.

## Deoxyribonucleotide biosynthesis, ADP/GDP/CDP/UDP => dATP/dGTP/dCTP/dUTP (module M00053, complete in this genome)
(1) ADP <=> dADP. dADP + Thioredoxin disulfide + H2O <=> Thioredoxin + ADP (R02017, EC 1.17.4.1). Catalysed by ribonucleoside-diphosphate reductase alpha chain: J415_09270, J415_11505; ribonucleoside-diphosphate reductase beta chain: nrdF (J415_09265), nrdB (J415_11500).
(2) dADP <=> dATP. ATP + dADP <=> ADP + dATP (R01137, EC 2.7.4.6). Catalysed by nucleoside-diphosphate kinase: ndk (J415_10185).
(3) New starting compound: GDP <=> dGDP. dGDP + Thioredoxin disulfide + H2O <=> GDP + Thioredoxin (R02019, EC 1.17.4.1). Catalysed by ribonucleoside-diphosphate reductase alpha chain: J415_09270, J415_11505; ribonucleoside-diphosphate reductase beta chain: nrdF, nrdB.
(4) dGDP <=> dGTP. ATP + dGDP <=> ADP + dGTP (R01857, EC 2.7.4.6). Catalysed by nucleoside-diphosphate kinase: ndk.
(5) New starting compound: CDP <=> dCDP. dCDP + Thioredoxin disulfide + H2O <=> Thioredoxin + CDP (R02024, EC 1.17.4.1). Catalysed by ribonucleoside-diphosphate reductase alpha chain: J415_09270, J415_11505; ribonucleoside-diphosphate reductase beta chain: nrdF, nrdB.
(6) dCDP <=> dCTP. ATP + dCDP <=> ADP + dCTP (R02326, EC 2.7.4.6). Catalysed by nucleoside-diphosphate kinase: ndk.
(7) New starting compound: UDP <=> dUDP. dUDP + Thioredoxin disulfide + H2O <=> Thioredoxin + UDP (R02018, EC 1.17.4.1). Catalysed by ribonucleoside-diphosphate reductase alpha chain: J415_09270, J415_11505; ribonucleoside-diphosphate reductase beta chain: nrdF, nrdB.
(8) dUDP <=> dUTP. ATP + dUDP <=> ADP + dUTP (R02331, EC 2.7.4.6). Catalysed by nucleoside-diphosphate kinase: ndk.

## Gluconeogenesis, oxaloacetate => fructose-6P (module M00003, complete in this genome)
(1) Oxaloacetate <=> Phosphoenolpyruvate. ATP + Oxaloacetate <=> ADP + Phosphoenolpyruvate + CO2 (R00341, EC 4.1.1.49). Catalysed by phosphoenolpyruvate carboxykinase (ATP): J415_05090, J415_14275.
(2) Phosphoenolpyruvate <=> 2-Phospho-D-glycerate. Reaction R00658 (eno), as in step 9 of module M00001.
(3) 2-Phospho-D-glycerate <=> 3-Phospho-D-glycerate. Reaction R01518 (gpmA, J415_03930, J415_18300, J415_27365), as in step 8 of module M00001.
(4) 3-Phospho-D-glycerate <=> 3-Phospho-D-glyceroyl phosphate. Reaction R01512 (pgk), as in step 7 of module M00001.
(5) 3-Phospho-D-glyceroyl phosphate <=> D-Glyceraldehyde 3-phosphate. Reaction R01061 (J415_18085, J415_18265, gapA), as in step 6 of module M00001.
(6) D-Glyceraldehyde 3-phosphate <=> Glycerone phosphate. Reaction R01015 (tpiA), as in step 5 of module M00001.
(7) Glycerone phosphate + D-Glyceraldehyde 3-phosphate <=> D-Fructose 1,6-bisphosphate. Reaction R01068 (J415_02760, J415_03635, J415_03640, J415_07200, J415_12100), as in step 4 of module M00001.
(8) D-Fructose 1,6-bisphosphate <=> D-Fructose 6-phosphate. D-Fructose 1,6-bisphosphate + H2O <=> D-Fructose 6-phosphate + Orthophosphate (R00762, EC 3.1.3.11). Catalysed by fructose-1,6-bisphosphatase II: glpX (J415_03735); fructose-1,6-bisphosphatase I: J415_00630.

## Siroheme biosynthesis, glutamyl-tRNA => siroheme (module M00846, complete in this genome)
(1) L-Glutamyl-tRNA(Glu) <=> (S)-4-Amino-5-oxopentanoate. Reaction R04109 (hemA), as in step 2 of module M00121.
(2) (S)-4-Amino-5-oxopentanoate <=> 5-Aminolevulinate. Reaction R02272 (J415_26335), as in step 3 of module M00121.
(3) 5-Aminolevulinate <=> Porphobilinogen. Reaction R00036 (J415_25290), as in step 4 of module M00121.
(4) Porphobilinogen <=> Hydroxymethylbilane. Reaction R00084 (hemC), as in step 5 of module M00121.
(5) Hydroxymethylbilane <=> Uroporphyrinogen III. Reaction R03165 (hemD), as in step 6 of module M00121.
(6) Uroporphyrinogen III <=> Precorrin 2. 2 S-Adenosyl-L-methionine + Uroporphyrinogen III <=> 2 S-Adenosyl-L-homocysteine + Precorrin 2 (R03194, EC 2.1.1.107). Catalysed by uroporphyrin-III C-methyltransferase / precorrin-2 dehydrogenase / sirohydrochlorin ferrochelatase: cysG (J415_05185), J415_08615; uroporphyrin-III C-methyltransferase: J415_02135.
(7) Precorrin 2 <=> Sirohydrochlorin. Precorrin 2 + NAD+ <=> Sirohydrochlorin + NADH + H+ (R03947, EC 1.3.1.76). Catalysed by uroporphyrin-III C-methyltransferase / precorrin-2 dehydrogenase / sirohydrochlorin ferrochelatase: cysG, J415_08615.
(8) Sirohydrochlorin <=> Siroheme. Siroheme + 2 H+ <=> Fe2+ + Sirohydrochlorin (R02864, EC 4.99.1.4). Catalysed by uroporphyrin-III C-methyltransferase / precorrin-2 dehydrogenase / sirohydrochlorin ferrochelatase: cysG, J415_08615.

## Ubiquinone biosynthesis, O2-independent, prokaryotes, chorismate (+ polyprenyl-PP) => ubiquinol (module M00989, complete in this genome)
(1) Chorismate <=> 4-Hydroxybenzoate. 4-Hydroxybenzoate + Pyruvate <=> Chorismate (R01302, EC 4.1.3.40). Catalysed by chorismate lyase: J415_01505.
(2) 4-Hydroxybenzoate + all-trans-Polyprenyl diphosphate <=> 4-Hydroxy-3-polyprenylbenzoate. all-trans-Polyprenyl diphosphate + 4-Hydroxybenzoate <=> 4-Hydroxy-3-polyprenylbenzoate + Diphosphate (R05000, EC 2.5.1.39). Catalysed by 4-hydroxybenzoate polyprenyltransferase: ubiA (J415_01500).
(3) 4-Hydroxy-3-polyprenylbenzoate <=> 2-Polyprenylphenol. 2-Polyprenylphenol + CO2 <=> 4-Hydroxy-3-polyprenylbenzoate (R04985, EC 4.1.1.98). Catalysed by 4-hydroxy-3-polyprenylbenzoate decarboxylase: J415_01930; flavin prenyltransferase: J415_07435, J415_08700, J415_11080.
(4) 2-Polyprenylphenol <=> 2-Polyprenyl-6-hydroxyphenol. 2-Polyprenylphenol + Prephenate + Acceptor <=> 2-Polyprenyl-6-hydroxyphenol + Phenylpyruvate + CO2 + Reduced acceptor (R13439, EC 1.97.1.15). Catalysed by 2-(all-trans-polyprenyl)phenol 6-hydroxylase (prephenate) UbiU: J415_06150; 2-(all-trans-polyprenyl)phenol 6-hydroxylase (prephenate) UbiV: J415_06145.
(5) 2-Polyprenyl-6-hydroxyphenol <=> 2-Polyprenyl-6-methoxyphenol. 2-Polyprenyl-6-hydroxyphenol + S-Adenosyl-L-methionine <=> 2-Polyprenyl-6-methoxyphenol + S-Adenosyl-L-homocysteine (R08769, EC 2.1.1.222). Catalysed by 2-polyprenyl-6-hydroxyphenyl methylase / 3-demethylubiquinone-9 3-methyltransferase: J415_11510.
(6) 2-Polyprenyl-6-methoxyphenol <=> 2-Methoxy-6-all-trans-polyprenyl-1,4-benzoquinol. 2-Polyprenyl-6-methoxyphenol + Prephenate + Acceptor <=> 2-Methoxy-6-all-trans-polyprenyl-1,4-benzoquinol + Phenylpyruvate + CO2 + Reduced acceptor (R13440, EC 1.97.1.15). Catalysed by 2-(all-trans-polyprenyl)phenol 6-hydroxylase (prephenate) UbiU: J415_06150; 2-(all-trans-polyprenyl)phenol 6-hydroxylase (prephenate) UbiV: J415_06145.
(7) 2-Methoxy-6-all-trans-polyprenyl-1,4-benzoquinol <=> 5-Methoxy-2-methyl-3-(all-trans-polyprenyl)benzene-1,4-diol. S-Adenosyl-L-methionine + 2-Methoxy-6-all-trans-polyprenyl-1,4-benzoquinol <=> S-Adenosyl-L-homocysteine + 5-Methoxy-2-methyl-3-(all-trans-polyprenyl)benzene-1,4-diol (R09737, EC 2.1.1.201). Catalysed by demethylmenaquinone methyltransferase / 2-methoxy-6-polyprenyl-1,4-benzoquinol methylase: ubiE.
(8) 5-Methoxy-2-methyl-3-(all-trans-polyprenyl)benzene-1,4-diol <=> 3-Demethylubiquinol. 5-Methoxy-2-methyl-3-(all-trans-polyprenyl)benzene-1,4-diol + Prephenate + Acceptor <=> 3-Demethylubiquinol + Phenylpyruvate + CO2 + Reduced acceptor (R13441, EC 1.97.1.15). Catalysed by 2-(all-trans-polyprenyl)phenol 6-hydroxylase (prephenate) UbiU: J415_06150; 2-(all-trans-polyprenyl)phenol 6-hydroxylase (prephenate) UbiV: J415_06145.
(9) 3-Demethylubiquinol <=> Ubiquinol. S-Adenosyl-L-methionine + 3-Demethylubiquinol <=> S-Adenosyl-L-homocysteine + Ubiquinol (R12657, EC 2.1.1.64). Catalysed by 2-polyprenyl-6-hydroxyphenyl methylase / 3-demethylubiquinone-9 3-methyltransferase: J415_11510.

## PreQ1 biosynthesis, GTP => 7-Aminomethyl-7-deazaguanine (module M00988, complete in this genome)
(1) GTP <=> Formamidopyrimidine nucleoside triphosphate. Reaction R00428 (folE), as in step 1 of module M00126.
(2) Formamidopyrimidine nucleoside triphosphate <=> 2,5-Diaminopyrimidine nucleoside triphosphate. Reaction R05046 (folE), as in step 2 of module M00126.
(3) 2,5-Diaminopyrimidine nucleoside triphosphate <=> 2,5-Diamino-6-(5'-triphosphoryl-3',4'-trihydroxy-2'-oxopentyl)-amino-4-oxopyrimidine. Reaction R05048 (folE), as in step 3 of module M00126.
(4) 2,5-Diamino-6-(5'-triphosphoryl-3',4'-trihydroxy-2'-oxopentyl)-amino-4-oxopyrimidine <=> 7,8-Dihydroneopterin 3'-triphosphate. Reaction R04639 (folE), as in step 4 of module M00126.
(5) 7,8-Dihydroneopterin 3'-triphosphate <=> 6-Carboxy-5,6,7,8-tetrahydropterin. 7,8-Dihydroneopterin 3'-triphosphate + H2O <=> 6-Carboxy-5,6,7,8-tetrahydropterin + Acetaldehyde + Triphosphate (R09959, EC 4.1.2.50). Catalysed by 6-pyruvoyltetrahydropterin/6-carboxytetrahydropterin synthase: J415_08570.
(6) 6-Carboxy-5,6,7,8-tetrahydropterin <=> 7-Carboxy-7-carbaguanine. 6-Carboxy-5,6,7,8-tetrahydropterin <=> 7-Carboxy-7-carbaguanine + Ammonia (R10002, EC 4.3.99.3). Catalysed by 7-carboxy-7-deazaguanine synthase: J415_08565.
(7) 7-Carboxy-7-carbaguanine <=> 7-Cyano-7-carbaguanine. 2 ATP + Ammonia + 7-Carboxy-7-carbaguanine <=> 2 AMP + 2 Diphosphate + 7-Cyano-7-carbaguanine (R09978, EC 6.3.4.20). Catalysed by 7-cyano-7-deazaguanine synthase: J415_24800.
(8) 7-Cyano-7-carbaguanine <=> 7-Aminomethyl-7-carbaguanine. 7-Aminomethyl-7-carbaguanine + 2 NADP+ <=> 7-Cyano-7-carbaguanine + 2 NADPH + 2 H+ (R07605, EC 1.7.1.13). Catalysed by 7-cyano-7-deazaguanine reductase: queF (J415_08480).

## UDP-MurNAc biosynthesis, Fru-6P => UDP-MurNAc (module M00995, complete in this genome)
(1) D-Fructose 6-phosphate <=> D-Glucosamine 6-phosphate. L-Glutamine + D-Fructose 6-phosphate <=> L-Glutamate + D-Glucosamine 6-phosphate (R00768, EC 2.6.1.16). Catalysed by glutamine---fructose-6-phosphate transaminase (isomerizing): J415_03060.
(2) D-Glucosamine 6-phosphate <=> alpha-D-Glucosamine 1-phosphate. alpha-D-Glucosamine 1-phosphate <=> D-Glucosamine 6-phosphate (R02060, EC 5.4.2.10). Catalysed by phosphoglucosamine mutase: glmM (J415_06075).
(3) alpha-D-Glucosamine 1-phosphate <=> N-Acetyl-alpha-D-glucosamine 1-phosphate. Acetyl-CoA + alpha-D-Glucosamine 1-phosphate <=> CoA + N-Acetyl-alpha-D-glucosamine 1-phosphate (R05332, EC 2.3.1.157). Catalysed by bifunctional UDP-N-acetylglucosamine pyrophosphorylase / glucosamine-1-phosphate N-acetyltransferase: glmU (J415_03055).
(4) N-Acetyl-alpha-D-glucosamine 1-phosphate <=> UDP-N-acetyl-alpha-D-glucosamine. UTP + N-Acetyl-alpha-D-glucosamine 1-phosphate <=> Diphosphate + UDP-N-acetyl-alpha-D-glucosamine (R00416, EC 2.7.7.23). Catalysed by bifunctional UDP-N-acetylglucosamine pyrophosphorylase / glucosamine-1-phosphate N-acetyltransferase: glmU.
(5) UDP-N-acetyl-alpha-D-glucosamine <=> UDP-N-acetyl-3-(1-carboxyvinyl)-D-glucosamine. Phosphoenolpyruvate + UDP-N-acetyl-alpha-D-glucosamine <=> UDP-N-acetyl-3-(1-carboxyvinyl)-D-glucosamine + Orthophosphate (R00660, EC 2.5.1.7). Catalysed by UDP-N-acetylglucosamine 1-carboxyvinyltransferase: J415_06010.
(6) UDP-N-acetyl-3-(1-carboxyvinyl)-D-glucosamine <=> UDP-N-acetylmuramate. UDP-N-acetylmuramate + NAD+ <=> UDP-N-acetyl-3-(1-carboxyvinyl)-D-glucosamine + NADH + H+ (R03191, EC 1.3.1.98). Catalysed by UDP-N-acetylmuramate dehydrogenase: murB (J415_01885). Alternatively: UDP-N-acetylmuramate + NADP+ <=> UDP-N-acetyl-3-(1-carboxyvinyl)-D-glucosamine + NADPH + H+ (R03192, EC 1.3.1.98). Catalysed by UDP-N-acetylmuramate dehydrogenase: murB.

## Tryptophan biosynthesis, chorismate => tryptophan (module M00023, complete in this genome)
(1) Chorismate <=> Anthranilate. Chorismate + Ammonia <=> Anthranilate + Pyruvate + H2O (R00985, EC 4.1.3.27). Catalysed by anthranilate synthase component I: J415_19275; anthranilate synthase/phosphoribosyltransferase: J415_19280. Alternatively: Chorismate + L-Glutamine <=> Anthranilate + Pyruvate + L-Glutamate (R00986, EC 4.1.3.27). Catalysed by anthranilate synthase component I: J415_19275; anthranilate synthase/phosphoribosyltransferase: J415_19280.
(2) Anthranilate <=> N-(5-Phospho-D-ribosyl)anthranilate. N-(5-Phospho-D-ribosyl)anthranilate + Diphosphate <=> Anthranilate + 5-Phospho-alpha-D-ribose 1-diphosphate (R01073, EC 2.4.2.18). Catalysed by anthranilate synthase/phosphoribosyltransferase: J415_19280.
(3) N-(5-Phospho-D-ribosyl)anthranilate <=> 1-(2-Carboxyphenylamino)-1-deoxy-D-ribulose 5-phosphate (R03509, EC 5.3.1.24). Catalysed by indole-3-glycerol phosphate synthase / phosphoribosylanthranilate isomerase: J415_19285.
(4) 1-(2-Carboxyphenylamino)-1-deoxy-D-ribulose 5-phosphate <=> Indoleglycerol phosphate. 1-(2-Carboxyphenylamino)-1-deoxy-D-ribulose 5-phosphate <=> Indoleglycerol phosphate + CO2 + H2O (R03508, EC 4.1.1.48). Catalysed by indole-3-glycerol phosphate synthase / phosphoribosylanthranilate isomerase: J415_19285.
(5) Indoleglycerol phosphate <=> L-Tryptophan. L-Serine + Indoleglycerol phosphate <=> L-Tryptophan + D-Glyceraldehyde 3-phosphate + H2O (R02722, EC 4.2.1.20). Catalysed by tryptophan synthase alpha chain: trpA (J415_19295); tryptophan synthase beta chain: J415_19290.

## De novo pyrimidine biosynthesis, glutamine (+ PRPP) => UMP (module M00051, complete in this genome)
(1) L-Glutamine <=> Carbamoyl phosphate. 2 ATP + L-Glutamine + HCO3- + H2O <=> 2 ADP + Orthophosphate + L-Glutamate + Carbamoyl phosphate (R00575, EC 6.3.5.5). Catalysed by carbamoyl-phosphate synthase large subunit: carB (J415_27060); carbamoyl-phosphate synthase small subunit: J415_27065.
(2) Carbamoyl phosphate <=> N-Carbamoyl-L-aspartate. Carbamoyl phosphate + L-Aspartate <=> Orthophosphate + N-Carbamoyl-L-aspartate (R01397, EC 2.1.3.2). Catalysed by aspartate carbamoyltransferase catalytic subunit: pyrB (J415_00455); aspartate carbamoyltransferase regulatory subunit: J415_00460.
(3) N-Carbamoyl-L-aspartate <=> (S)-Dihydroorotate. (S)-Dihydroorotate + H2O <=> N-Carbamoyl-L-aspartate (R01993, EC 3.5.2.3). Catalysed by dihydroorotase: J415_00560, J415_04595, J415_20345.
(4) (S)-Dihydroorotate <=> Orotate. (S)-Dihydroorotate + Quinone <=> Orotate + Hydroquinone (R01868, EC 1.3.5.2). Catalysed by dihydroorotate dehydrogenase: J415_21450.
(5) Orotate + 5-Phospho-alpha-D-ribose 1-diphosphate <=> Orotidine 5'-phosphate. Orotidine 5'-phosphate + Diphosphate <=> Orotate + 5-Phospho-alpha-D-ribose 1-diphosphate (R01870, EC 2.4.2.10). Catalysed by orotate phosphoribosyltransferase: J415_03795.
(6) Orotidine 5'-phosphate <=> UMP. Orotidine 5'-phosphate <=> UMP + CO2 (R00965, EC 4.1.1.23). Catalysed by orotidine-5'-phosphate decarboxylase: J415_19180.

## Trans-cinnamate degradation, trans-cinnamate => acetyl-CoA (module M00545, complete in this genome)
(1) trans-Cinnamate <=> cis-3-(3-Carboxyethenyl)-3,5-cyclohexadiene-1,2-diol. Reaction R06783. No gene is listed for this step.
(2) cis-3-(3-Carboxyethenyl)-3,5-cyclohexadiene-1,2-diol <=> trans-2,3-Dihydroxycinnamate. Reaction R06785. No gene is listed for this step.
(3) From the substrate of step 1: trans-Cinnamate <=> trans-3-Hydroxycinnamate. Reaction R06781. No gene is listed for this step.
(4) trans-3-Hydroxycinnamate <=> trans-2,3-Dihydroxycinnamate. trans-3-Hydroxycinnamate + Oxygen + NADH + H+ <=> trans-2,3-Dihydroxycinnamate + H2O + NAD+ (R06787, EC 1.14.13.127). Catalysed by 3-(3-hydroxy-phenyl)propionate hydroxylase: mhpA (J415_14950).
(5) trans-2,3-Dihydroxycinnamate <=> 2-Hydroxy-6-ketononatrienedioate. trans-2,3-Dihydroxycinnamate + Oxygen <=> 2-Hydroxy-6-ketononatrienedioate (R06788, EC 1.13.11.16). Catalysed by 2,3-dihydroxyphenylpropionate 1,2-dioxygenase: J415_14955.
(6) 2-Hydroxy-6-ketononatrienedioate <=> 2-Hydroxy-2,4-pentadienoate. 2-Hydroxy-6-ketononatrienedioate + H2O <=> 2-Hydroxy-2,4-pentadienoate + Fumarate (R06789, EC 3.7.1.14). Catalysed by 2-hydroxy-6-oxonona-2,4-dienedioate hydrolase: J415_14960.
(7) 2-Hydroxy-2,4-pentadienoate <=> 4-Hydroxy-2-oxopentanoate. 2-Hydroxy-2,4-pentadienoate + H2O <=> 4-Hydroxy-2-oxopentanoate (R02601, EC 4.2.1.80). Catalysed by 2-keto-4-pentenoate hydratase: mhpD (J415_14965).
(8) 4-Hydroxy-2-oxopentanoate <=> Acetaldehyde. Acetaldehyde + Pyruvate <=> 4-Hydroxy-2-oxopentanoate (R00750, EC 4.1.3.39). Catalysed by 4-hydroxy 2-oxovalerate aldolase: J415_14975.
(9) Acetaldehyde <=> Acetyl-CoA. Acetaldehyde + CoA + NAD+ <=> Acetyl-CoA + NADH + H+ (R00228, EC 1.2.1.10). Catalysed by acetaldehyde dehydrogenase (acetylating): J415_27960; aldehyde dehydrogenase: J415_10640; acetaldehyde dehydrogenase / alcohol dehydrogenase: J415_14620; acetaldehyde dehydrogenase: J415_14970.

## Trehalose biosynthesis, D-glucose-1P => trehalose (module M00565, complete in this genome)
(1) D-Glucose 1-phosphate <=> ADP-glucose. ATP + D-Glucose 1-phosphate <=> Diphosphate + ADP-glucose (R00948, EC 2.7.7.27). Catalysed by glucose-1-phosphate adenylyltransferase: glgC (J415_05035).
(2) ADP-glucose <=> Amylose. ADP-glucose + Amylose <=> ADP + Amylose (R02421, EC 2.4.1.21). Catalysed by starch synthase: glgA (J415_05040).
(3) Amylose <=> Starch (R02110, EC 2.4.1.18). Catalysed by 1,4-alpha-glucan branching enzyme: J415_05025.
